Cysteine and methionine metabolism - Kosakonia sp. CCTCC M2018092
KEGG pathway kot00270
Organism: Kosakonia sp. CCTCC M2018092 (Prokaryotes > Bacteria > Enterobacteria > Kosakonia)
Genes are placed on KEGG's reference pathway by orthology. The organism may not use every step.
Class: Metabolism > Amino acid metabolism

Cysteine and methionine are sulfur-containing amino acids. Cysteine is synthesized from serine through different pathways in different organism groups. In bacteria and plants, cysteine is converted from serine (via acetylserine) by transfer of hydrogen sulfide. In animals, methionine-derived homocysteine is used as sulfur source and its condensation product with serine (cystathionine) is converted to cysteine. Cysteine is metabolized to pyruvate in multiple routes. Methionine is an essential amino acid, which animals cannot synthesize. In bacteria and plants, methionine is synthesized from aspartate. S-Adenosylmethionine (SAM), synthesized from methionine and ATP, is a methyl group donor in many important transfer reactions including DNA methylation for regulation of gene expression. SAM may also be used to regenerate methionine in the methionine salvage pathway.

## Methionine salvage pathway (module M00034, complete in this genome)
1. L-Methionine => S-Adenosyl-L-methionine. Orthophosphate + Diphosphate + S-Adenosyl-L-methionine <=> ATP + L-Methionine + H2O (R00177, EC 2.5.1.6). Catalysed by S-adenosylmethionine synthetase: metK (EH164_03520).
2. S-Adenosyl-L-methionine => S-Adenosylmethioninamine. S-Adenosyl-L-methionine + H+ <=> S-Adenosylmethioninamine + CO2 (R00178, EC 4.1.1.50). Catalysed by S-adenosylmethionine decarboxylase: EH164_18415.
3. S-Adenosylmethioninamine => 5'-Methylthioadenosine. S-Adenosylmethioninamine + Putrescine <=> 5'-Methylthioadenosine + Spermidine (R01920, EC 2.5.1.16). Catalysed by spermidine synthase: EH164_18410.
4. 5'-Methylthioadenosine => 5-Methylthio-D-ribose. 5'-Methylthioadenosine + H2O <=> Adenine + 5-Methylthio-D-ribose (R01401, EC 3.2.2.9). Catalysed by adenosylhomocysteine nucleosidase: mtnN (EH164_18255).
5. 5-Methylthio-D-ribose => S-Methyl-5-thio-D-ribose 1-phosphate. ATP + 5-Methylthio-D-ribose <=> ADP + S-Methyl-5-thio-D-ribose 1-phosphate (R04143, EC 2.7.1.100). Catalysed by 5-methylthioribose kinase: EH164_16270.
  Alternative to steps 4-5: 5'-Methylthioadenosine => S-Methyl-5-thio-D-ribose 1-phosphate. 5'-Methylthioadenosine + Orthophosphate <=> Adenine + S-Methyl-5-thio-D-ribose 1-phosphate (R01402, EC 2.4.2.28). Catalysed by purine-nucleoside/S-methyl-5'-thioadenosine phosphorylase / adenosine deaminase: pgeF (EH164_05455).
6. S-Methyl-5-thio-D-ribose 1-phosphate <=> S-Methyl-5-thio-D-ribulose 1-phosphate (R04420, EC 5.3.1.23). Catalysed by methylthioribose-1-phosphate isomerase: mtnA (EH164_16265).
7. S-Methyl-5-thio-D-ribulose 1-phosphate => 2,3-Diketo-5-methylthiopentyl-1-phosphate. S-Methyl-5-thio-D-ribulose 1-phosphate <=> 2,3-Diketo-5-methylthiopentyl-1-phosphate + H2O (R07392, EC 4.2.1.109). Catalysed by methylthioribulose-1-phosphate dehydratase: EH164_16135.
8. 2,3-Diketo-5-methylthiopentyl-1-phosphate => 2-Hydroxy-3-keto-5-methylthiopentenyl-1-phosphate. Reaction R07393. No gene is listed for this step.
9. 2-Hydroxy-3-keto-5-methylthiopentenyl-1-phosphate => 1,2-Dihydroxy-5-(methylthio)pent-1-en-3-one. Reaction R07394. No gene is listed for this step.
  Alternative to steps 8-9: 2,3-Diketo-5-methylthiopentyl-1-phosphate => 1,2-Dihydroxy-5-(methylthio)pent-1-en-3-one. 2,3-Diketo-5-methylthiopentyl-1-phosphate + H2O <=> 1,2-Dihydroxy-5-(methylthio)pent-1-en-3-one + Orthophosphate (R07395, EC 3.1.3.77). Catalysed by enolase-phosphatase E1: mtnC (EH164_16140).
10. 1,2-Dihydroxy-5-(methylthio)pent-1-en-3-one => 4-Methylthio-2-oxobutanoic acid. 1,2-Dihydroxy-5-(methylthio)pent-1-en-3-one + Oxygen <=> 4-Methylthio-2-oxobutanoic acid + Formate (R07364, EC 1.13.11.54). Catalysed by 1,2-dihydroxy-3-keto-5-methylthiopentene dioxygenase: EH164_16145.
11. 4-Methylthio-2-oxobutanoic acid => L-Methionine. 4-Methylthio-2-oxobutanoic acid + L-Glutamate <=> L-Methionine + 2-Oxoglutarate (R07396, EC 2.6.1.57). Catalysed by aromatic-amino-acid transaminase: EH164_20725.

## Methionine biosynthesis, aspartate => homoserine => methionine (module M00017, complete in this genome)
1. L-Aspartate => 4-Phospho-L-aspartate. ATP + L-Aspartate <=> ADP + 4-Phospho-L-aspartate (R00480, EC 2.7.2.4). Catalysed by aspartate kinase: lysC (EH164_20885); bifunctional aspartokinase / homoserine dehydrogenase 1: EH164_18910; bifunctional aspartokinase / homoserine dehydrogenase 2: EH164_21795.
2. 4-Phospho-L-aspartate => L-Aspartate 4-semialdehyde. L-Aspartate 4-semialdehyde + Orthophosphate + NADP+ <=> 4-Phospho-L-aspartate + NADPH + H+ (R02291, EC 1.2.1.11). Catalysed by aspartate-semialdehyde dehydrogenase: asd (EH164_20545).
3. L-Aspartate 4-semialdehyde <=> L-Homoserine. L-Homoserine + NAD+ <=> L-Aspartate 4-semialdehyde + NADH + H+ (R01773, EC 1.1.1.3). Catalysed by bifunctional aspartokinase / homoserine dehydrogenase 1: EH164_18910; bifunctional aspartokinase / homoserine dehydrogenase 2: EH164_21795. Alternatively: L-Homoserine + NADP+ <=> L-Aspartate 4-semialdehyde + NADPH + H+ (R01775, EC 1.1.1.3). Catalysed by bifunctional aspartokinase / homoserine dehydrogenase 1: EH164_18910; bifunctional aspartokinase / homoserine dehydrogenase 2: EH164_21795.
4. L-Homoserine <=> O-Succinyl-L-homoserine. Succinyl-CoA + L-Homoserine <=> CoA + O-Succinyl-L-homoserine (R01777, EC 2.3.1.46). Catalysed by homoserine O-succinyltransferase/O-acetyltransferase: EH164_20985.
5. O-Succinyl-L-homoserine => L-Cystathionine. O-Succinyl-L-homoserine + L-Cysteine <=> L-Cystathionine + Succinate (R03260, EC 2.5.1.48). Catalysed by cystathionine gamma-synthase: EH164_21800.
6. From the product of step 3: L-Homoserine => O-Phospho-L-homoserine. ATP + L-Homoserine <=> ADP + O-Phospho-L-homoserine (R01771, EC 2.7.1.39). Catalysed by homoserine kinase: EH164_18905.
7. O-Phospho-L-homoserine => L-Cystathionine. Reaction R13363. No gene is listed for this step.
8. L-Cystathionine => L-Homocysteine. L-Cystathionine + H2O <=> L-Homocysteine + Ammonia + Pyruvate (R01286, EC 4.4.1.13). Catalysed by cysteine-S-conjugate beta-lyase: EH164_03135; cysteine-S-conjugate beta-lyase: EH164_12410.
9. L-Homocysteine => L-Methionine. 5-Methyltetrahydrofolate + L-Homocysteine <=> Tetrahydrofolate + L-Methionine (R00946, EC 2.1.1.13). Catalysed by 5-methyltetrahydrofolate--homocysteine methyltransferase: EH164_20950. Alternatively: 5-Methyltetrahydropteroyltri-L-glutamate + L-Homocysteine <=> Tetrahydropteroyltri-L-glutamate + L-Methionine (R04405, EC 2.1.1.14). Catalysed by 5-methyltetrahydropteroyltriglutamate--homocysteine methyltransferase: EH164_06625, EH164_21355.

## Cysteine biosynthesis, serine => cysteine (module M00021, complete in this genome)
1. L-Serine <=> O-Acetyl-L-serine. L-Serine + Acetyl-CoA <=> O-Acetyl-L-serine + CoA (R00586, EC 2.3.1.30). Catalysed by serine O-acetyltransferase: EH164_00615, EH164_02885, EH164_02890.
2. O-Acetyl-L-serine + Hydrogen sulfide => L-Cysteine. O-Acetyl-L-serine + Hydrogen sulfide <=> L-Cysteine + Acetate (R00897, EC 2.5.1.47). Catalysed by cysteine synthase: cysK (EH164_06240), EH164_16935.

## Cysteine biosynthesis, homocysteine + serine => cysteine (module M00338, complete in this genome)
1. L-Serine + L-Homocysteine => L-Cystathionine. L-Serine + L-Homocysteine <=> L-Cystathionine + H2O (R01290, EC 4.2.1.22). Catalysed by cystathionine beta-synthase: EH164_03870.
2. L-Cystathionine <=> L-Cysteine. L-Cystathionine + H2O <=> L-Cysteine + Ammonia + 2-Oxobutanoate (R01001, EC 4.4.1.1). Catalysed by cystathionine gamma-lyase: EH164_03865.

## Cysteine biosynthesis, methionine => cysteine (module M00609, partly present)
1. L-Methionine => S-Adenosyl-L-methionine. Reaction R00177 (metK), as in step 1 of module M00034.
2. S-Adenosyl-L-methionine => S-Adenosyl-L-homocysteine. Reaction R10404. No gene is listed for this step.
3. S-Adenosyl-L-homocysteine => S-Ribosyl-L-homocysteine. S-Adenosyl-L-homocysteine + H2O <=> S-Ribosyl-L-homocysteine + Adenine (R00194, EC 3.2.2.9). Catalysed by adenosylhomocysteine nucleosidase: mtnN.
4. S-Ribosyl-L-homocysteine => L-Homocysteine. S-Ribosyl-L-homocysteine <=> (S)-4,5-Dihydroxypentane-2,3-dione + L-Homocysteine (R01291, EC 4.4.1.21). Catalysed by S-ribosylhomocysteine lyase: EH164_04660.
5. L-Homocysteine => L-Cystathionine. Reaction R10305. No gene is listed for this step.
6. L-Cystathionine <=> L-Cysteine. Reaction R01001 (EH164_03865), as in step 2 of module M00338.

## Further reactions
  S-Adenosyl-L-methionine => S-Adenosyl-L-homocysteine. S-Adenosyl-L-methionine + DNA cytosine <=> S-Adenosyl-L-homocysteine + 5-Methylcytosine in DNA (R04858, EC 2.1.1.37). Catalysed by DNA (cytosine-5)-methyltransferase 1: EH164_04775.
  1,2-Dihydroxy-5-(methylthio)pent-1-en-3-one => 3-(Methylthio)propanoate. 1,2-Dihydroxy-5-(methylthio)pent-1-en-3-one + Oxygen <=> 3-(Methylthio)propanoate + Formate + CO (R07363, EC 1.13.11.53). Catalysed by 1,2-dihydroxy-3-keto-5-methylthiopentene dioxygenase: EH164_16145.
  L-Homocysteine => L-Methionine. S-Methyl-L-methionine + L-Homocysteine <=> 2 L-Methionine (R11063, EC 2.1.1.10). Catalysed by homocysteine S-methyltransferase: EH164_04250.
  L-Homoserine => O-Acetyl-L-homoserine. Acetyl-CoA + L-Homoserine <=> CoA + O-Acetyl-L-homoserine (R01776, EC 2.3.1.31). Catalysed by homoserine O-succinyltransferase/O-acetyltransferase: EH164_20985.
  O-Acetyl-L-homoserine => L-Homocysteine. O-Acetyl-L-homoserine + Thiosulfate + Thioredoxin + H+ <=> L-Homocysteine + Sulfite + Thioredoxin disulfide + Acetate (R02026). Catalysed by cystathionine gamma-synthase: EH164_21800.
  O-Acetyl-L-homoserine => L-Cystathionine. O-Acetyl-L-homoserine + L-Cysteine <=> L-Cystathionine + Acetate (R03217, EC 2.5.1.48). Catalysed by cystathionine gamma-synthase: EH164_21800.
  O-Succinyl-L-homoserine => 2-Oxobutanoate. O-Succinyl-L-homoserine + H2O <=> 2-Oxobutanoate + Succinate + Ammonia (R00999, EC 2.5.1.48). Catalysed by cystathionine gamma-synthase: EH164_21800.
  2-Oxobutanoate <=> (S)-2-Aminobutanoate. (S)-2-Aminobutanoate + 2-Oxoglutarate <=> 2-Oxobutanoate + L-Glutamate (R10991, EC 2.6.1.42). Catalysed by branched-chain amino acid aminotransferase: EH164_21645.
  (S)-2-Aminobutanoate => gamma-L-Glutamyl-L-2-aminobutyrate. ATP + L-Glutamate + (S)-2-Aminobutanoate <=> ADP + Orthophosphate + gamma-L-Glutamyl-L-2-aminobutyrate (R10993, EC 6.3.2.2). Catalysed by glutamate---cysteine ligase: gshA (EH164_04655).
  gamma-L-Glutamyl-L-2-aminobutyrate => Ophthalmate. ATP + gamma-L-Glutamyl-L-2-aminobutyrate + Glycine <=> ADP + Orthophosphate + Ophthalmate (R10994, EC 6.3.2.3). Catalysed by glutathione synthase: EH164_03495.
  O-Succinyl-L-homoserine => L-Homocysteine. O-Succinyl-L-homoserine + Hydrogen sulfide <=> L-Homocysteine + Succinate (R01288, EC 2.5.1.48). Catalysed by cystathionine gamma-synthase: EH164_21800.
  L-Cysteine <=> Pyruvate. L-Cysteine + H2O <=> Hydrogen sulfide + Pyruvate + Ammonia (R00782, EC 4.4.1.1, 4.4.1.13). Catalysed by cystathionine gamma-lyase: EH164_03865; cysteine-S-conjugate beta-lyase: EH164_03135; cysteine-S-conjugate beta-lyase: EH164_12410.
  3-Sulfino-L-alanine => 3-Sulfinylpyruvate. 3-Sulfino-L-alanine + 2-Oxoglutarate <=> 3-Sulfinylpyruvate + L-Glutamate (R02619, EC 2.6.1.1). Catalysed by aspartate aminotransferase: EH164_14540.
  Mercaptopyruvate => 3-Mercaptolactate. 3-Mercaptolactate + NAD+ <=> Mercaptopyruvate + NADH + H+ (R03104, EC 1.1.1.27). Catalysed by L-lactate dehydrogenase: EH164_12035.
  Mercaptopyruvate => Pyruvate. Mercaptopyruvate + Thioredoxin <=> Hydrogen sulfide + Pyruvate + Thioredoxin disulfide (R03105, EC 2.8.1.2). Catalysed by thiosulfate/3-mercaptopyruvate sulfurtransferase: EH164_05755.
  L-Cysteine <=> Mercaptopyruvate. L-Cysteine + 2-Oxoglutarate <=> Mercaptopyruvate + Glutamate (R00896, EC 2.6.1.1). Catalysed by aspartate aminotransferase: EH164_14540.
  L-Cysteate <=> 3-Sulfopyruvate. L-Cysteate + 2-Oxoglutarate <=> 3-Sulfopyruvate + L-Glutamate (R02433, EC 2.6.1.1). Catalysed by aspartate aminotransferase: EH164_14540.
  L-Cysteine <=> D-Cysteine (R00903, EC 5.1.1.10). Catalysed by amino-acid racemase: EH164_03945.
  D-Cysteine => Pyruvate. D-Cysteine + H2O <=> Hydrogen sulfide + Ammonia + Pyruvate (R01874, EC 4.4.1.15). Catalysed by D-cysteine desulfhydrase: EH164_08805.
  L-Cystine => Thiocysteine. L-Cystine + H2O <=> Pyruvate + Ammonia + Thiocysteine (R02408, EC 4.4.1.1, 4.4.1.13). Catalysed by cystathionine gamma-lyase: EH164_03865; cysteine-S-conjugate beta-lyase: EH164_03135; cysteine-S-conjugate beta-lyase: EH164_12410.
  L-Serine => Dehydroalanine. L-Serine <=> Dehydroalanine + H2O (R00590, EC 4.3.1.17). Catalysed by L-serine dehydratase: EH164_09665, EH164_17945; L-serine/L-threonine ammonia-lyase: EH164_06535.
  O-Phospho-L-serine <=> 3-Phosphonooxypyruvate. O-Phospho-L-serine + 2-Oxoglutarate <=> 3-Phosphonooxypyruvate + L-Glutamate (R04173, EC 2.6.1.52). Catalysed by phosphoserine aminotransferase: serC (EH164_14645).
  3-Phosphonooxypyruvate <=> 3-Phospho-D-glycerate. 3-Phospho-D-glycerate + NAD+ <=> 3-Phosphonooxypyruvate + NADH + H+ (R01513, EC 1.1.1.95). Catalysed by D-3-phosphoglycerate dehydrogenase / 2-oxoglutarate reductase: EH164_03595.
  O-Phospho-L-serine => L-Cysteine. O-Phospho-L-serine + Hydrogen sulfide <=> L-Cysteine + Orthophosphate (R07274, EC 2.5.1.47). Catalysed by cysteine synthase: cysK, EH164_16935.
  O-Acetyl-L-serine => S-Sulfo-L-cysteine. O-Acetyl-L-serine + Thiosulfate <=> S-Sulfo-L-cysteine + Acetate (R03132, EC 2.5.1.144). Catalysed by S-sulfo-L-cysteine synthase (O-acetyl-L-serine-dependent): cysM (EH164_06215).
  L-Methionine S-oxide => L-Methionine. L-Methionine + Thioredoxin disulfide + H2O <=> L-Methionine S-oxide + Thioredoxin (R02025, EC 1.8.4.14). Catalysed by L-methionine (R)-S-oxide reductase: EH164_09570.
  (2R)-3-Sulfolactate <=> 3-Sulfopyruvate. (2R)-3-Sulfolactate + NAD+ <=> 3-Sulfopyruvate + NADH + H+ (R07136, EC 1.1.1.37). Catalysed by malate dehydrogenase: EH164_02295.

## Compounds on the reference map, across all species
S-Adenosyl-L-methionine; S-Adenosyl-L-homocysteine; Pyruvate; L-Alanine; L-Aspartate; Glutathione; Sulfate; L-Serine; L-Methionine; Sulfite; L-Cysteine; 2-Oxobutanoate; L-Homocysteine; 5'-Methylthioadenosine; 3-Phospho-D-glycerate; L-Homoserine; Hydrogen sulfide; Methanethiol; L-Aspartate 4-semialdehyde; L-Cystine; L-Cysteate; 3-Sulfino-L-alanine; D-Cysteine; Mercaptopyruvate; O-Acetyl-L-serine; O-Phospho-L-serine; O-Acetyl-L-homoserine; O-Phospho-L-homoserine; O-Succinyl-L-homoserine; S-Adenosylmethioninamine; 4-Methylthio-2-oxobutanoic acid; 1-Aminocyclopropane-1-carboxylate; L-Homocystine; Thiocysteine; Dehydroalanine; L-Cystathionine; (S)-2-Aminobutanoate; L-Methionine S-oxide; 4-Phospho-L-aspartate; 5-Methylthio-D-ribose; N-Formylmethionine; 3-Phosphonooxypyruvate; S-Inosyl-L-homocysteine; S-Ribosyl-L-homocysteine; S-Methyl-5-thio-D-ribose 1-phosphate; S-Methyl-5-thio-D-ribulose 1-phosphate; Nicotianamine; Aminoacyl-L-methionine; S-Glutathionyl-L-cysteine; 3-Sulfinylpyruvate; 3-Sulfopyruvate; 3-Mercaptolactate; S-Sulfo-L-cysteine; Ethylene; 3-(Methylthio)propanoate; Sulfur dioxide; 1-Deoxy-D-xylulose 5-phosphate; HSO3-; (S)-3-Sulfolactate; (2R)-3-Sulfolactate; 1,2-Dihydroxy-5-(methylthio)pent-1-en-3-one; 2,3-Diketo-5-methylthiopentyl-1-phosphate; 2-Hydroxy-3-keto-5-methylthiopentenyl-1-phosphate; N-Acyl-L-homoserine lactone; 5'-S-Methyl-5'-thioinosine; gamma-L-Glutamyl-L-2-aminobutyrate; Ophthalmate; S-Methyl-1-thio-D-xylulose 5-phosphate

## Modules complete in this genome
  Cysteine biosynthesis, serine => cysteine (M00021)
  Methionine salvage pathway (M00034)
  Cysteine biosynthesis, homocysteine + serine => cysteine (M00338)
  Methionine biosynthesis, aspartate => homoserine => methionine (M00017)

## Related pathways
  Glycolysis / Gluconeogenesis; Alanine, aspartate and glutamate metabolism; Glycine, serine and threonine metabolism; Valine, leucine and isoleucine biosynthesis; Taurine and hypotaurine metabolism; Glutathione metabolism; Pyruvate metabolism; Propanoate metabolism; Pantothenate and CoA biosynthesis; Terpenoid backbone biosynthesis; Sulfur metabolism
